Cardiolipin Biosynthesis CL(i-14:0/i-12:0/a-15:0/i-21:0) (SMP0061698, PW062650)

Organism: Homo sapiens
Category: Disease

Description
Cardiolipin (CL) is an important component of the inner mitochondrial membrane where it constitutes about 20% of the total lipid composition. It is essential for the optimal function of numerous enzymes that are involved in mitochondrial energy metabolism. (Wikipedia) Cardiolipin biosynthesis occurs mainly in the mitochondria, but there also exists an alternative synthesis route for CDP-diacylglycerol that takes place in the endoplasmic reticulum. This second route may supplement this pathway. All membrane-localized enzymes are coloured dark green in the image. First, dihydroxyacetone phosphate (or glycerone phosphate) from glycolysis is used by the cytosolic enzyme glycerol-3-phosphate dehydrogenase [NAD(+)] to synthesize sn-glycerol 3-phosphate. Second, the mitochondrial outer membrane enzyme glycerol-3-phosphate acyltransferase esterifies an acyl-group to the sn-1 position of sn-glycerol 3-phosphate to form 1-acyl-sn-glycerol 3-phosphate (lysophosphatidic acid or LPA). Third, the enzyme 1-acyl-sn-glycerol-3-phosphate acyltransferase converts LPA into phosphatidic acid (PA or 1,2-diacyl-sn-glycerol 3-phosphate) by esterifying an acyl-group to the sn-2 position of the glycerol backbone. PA is then transferred to the inner mitochondrial membrane to continue cardiolipin synthesis. Fourth, magnesium-dependent phosphatidate cytidylyltransferase catalyzes the conversion of PA into CDP-diacylglycerol. Fifth, CDP-diacylglycerol--glycerol-3-phosphate 3-phosphatidyltransferase synthesizes phosphatidylglycerophosphate (PGP). Sixth, phosphatidylglycerophosphatase and protein-tyrosine phosphatase dephosphorylates PGP to form phosphatidylglycerol (PG). Last, cardiolipin synthase catalyzes the synthesis of cardiolipin by transferring a phosphatidyl group from a second CDP-diacylglycerol to PG. It requires a divalent metal cation cofactor. Newly synthesized cardiolipins undergo remodeling, a process carried out by the enzyme tafazzin. A mutated tafazzin gene disrupts this post-synthetic remodeling and causes Barth syndrome (BTHS), an X-linked human disease (PMID: 16973164). BTHS patients seem to lack acyl specificity and consequently, many potential cardiolipin species can exist (PMID: 16226238).

Reactions and transport
1. NADH + Dihydroxyacetone phosphate + Hydrogen Ion => NAD + Glycerol 3-phosphate; catalyst: Glycerol-3-phosphate dehydrogenase [NAD(+)], cytoplasmic (GPD1)
2. Isotetradecanoyl-CoA + Glycerol 3-phosphate => Coenzyme A + LPA(i-14:0/0:0); catalyst: Glycerol-3-phosphate acyltransferase 1, mitochondrial (GPAM)
3. LPA(i-14:0/0:0) + Isododecanoyl-CoA => Coenzyme A + PA(i-14:0/i-12:0); catalyst: 1-acyl-sn-glycerol-3-phosphate acyltransferase epsilon (AGPAT5)
4. PA(i-14:0/i-12:0) + Cytidine triphosphate => CDP-DG(i-14:0/i-12:0) + Pyrophosphate; catalyst: Phosphatidate cytidylyltransferase 2 (CDS2); EC 2.7.7.41
5. CDP-DG(i-14:0/i-12:0) + Glycerol 3-phosphate => Cytidine monophosphate + PGP(i-14:0/i-12:0); catalyst: CDP-diacylglycerol--glycerol-3-phosphate 3-phosphatidyltransferase, mitochondrial (PGS1); EC 2.7.8.5
6. Water + PGP(i-14:0/i-12:0) => PG(i-14:0/i-12:0) + Phosphate; catalyst: Phosphatidylglycerophosphatase and protein-tyrosine phosphatase 1 (PTPMT1)
7. PG(i-14:0/i-12:0) + CDP-DG(a-15:0/i-21:0) => Cytidine monophosphate + CL(i-14:0/i-12:0/a-15:0/i-21:0); catalyst: Cardiolipin synthase (CRLS1)

Linked pathways
Glycolysis via Dihydroxyacetone phosphate

Proteins
Phosphatidate cytidylyltransferase 2 (CDS2, O95674); Cardiolipin synthase (CRLS1, Q9UJA2); CDP-diacylglycerol--glycerol-3-phosphate 3-phosphatidyltransferase, mitochondrial (PGS1, Q32NB8); Glycerol-3-phosphate acyltransferase 1, mitochondrial (GPAM, Q9HCL2); Glycerol-3-phosphate dehydrogenase [NAD(+)], cytoplasmic (GPD1, P21695); Phosphatidylglycerophosphatase and protein-tyrosine phosphatase 1 (PTPMT1, Q8WUK0); 1-acyl-sn-glycerol-3-phosphate acyltransferase epsilon (AGPAT5, Q9NUQ2)

Metabolites
CDP-DG(a-15:0/i-21:0); CDP-DG(i-14:0/i-12:0); CL(i-14:0/i-12:0/a-15:0/i-21:0); Coenzyme A; Cytidine monophosphate; Cytidine triphosphate; Dihydroxyacetone phosphate; Glycerol 3-phosphate; Hydrogen Ion; Isododecanoyl-CoA; Isotetradecanoyl-CoA; LPA(i-14:0/0:0); NAD; NADH; PA(i-14:0/i-12:0); PG(i-14:0/i-12:0); PGP(i-14:0/i-12:0); Phosphate; Pyrophosphate; Water

References
PMID 16678169, PMID 21173190, PMID 22409430, PMID 18238778, PMID 16460752, PMID 24549054, PMID 7772607, PMID 14702039, PMID 17974005